Photosynthesis in an organism or community that the file does not name
Subsystem of bg11-EX_photon_e:706.676-6_a_sunrise_30Context_Model (extrevaro/e-merlin), a genome-scale metabolic model of an organism or community that the file does not name. It holds 8 reactions and 85 genes.
The model file names no subsystems; reactions are grouped by the subsystem or pathway that their identifiers have in BiGG, VMH, KEGG or MetaCyc, so a group may be only a fragment of its pathway.

1. Succinate dehydrogenase (periplasm) (SUCDpp_syn)
   Plastoquinone [periplasm] + Succinate [cytosol] => Fumarate [cytosol] + Plastoquinol [periplasm]
   Genes: SGL_RS06730 and SGL_RS08045 and SGL_RS15205

2. Cytochrome c oxidase, synechocystis (2 protons) (CYO1b_syn)
   4 H+ [cytosol] + 2 Ferrocytochrome c6 [thylakoid lumen] + 0.5 O2 [thylakoid lumen] => 2 H+ [thylakoid lumen] + 2 Ferricytochrome c6 [thylakoid lumen] + H2O [thylakoid lumen]
   Genes: (SGL_RS05540 and SGL_RS05545 and SGL_RS05550) or (SGL_RS05540 and SGL_RS05545 and SGL_RS09080) or (SGL_RS05540 and SGL_RS05550 and SGL_RS09075) or (SGL_RS05540 and SGL_RS09075 and SGL_RS09080) or (SGL_RS05545 and SGL_RS05550 and SGL_RS09865) or (SGL_RS05545 and SGL_RS09080 and SGL_RS09865) or (SGL_RS05550 and SGL_RS09075 and SGL_RS09865) or (SGL_RS09075 and SGL_RS09080 and SGL_RS09865)

3. Cytochrome b6/f complex (CBFCu)
   2 H+ [cytosol] + Plastoquinol [thylakoid lumen] + 2 Plastocyanin(Cu2+) [thylakoid lumen] => 4 H+ [thylakoid lumen] + Plastoquinone [thylakoid lumen] + 2 Plastocyanin(Cu+) [thylakoid lumen]
   Genes: SGL_RS03465 and SGL_RS04660 and SGL_RS05230 and SGL_RS05235 and SGL_RS05240 and SGL_RS05245 and SGL_RS05250 and SGL_RS05875 and SGL_RS07315 and SGL_RS07320 and SGL_RS07605 and SGL_RS08580 and SGL_RS08585 and SGL_RS08590 and SGL_RS10475 and SGL_RS10620 and SGL_RS12650 and SGL_RS13200 and SGL_RS13205 and SGL_RS13610 and SGL_RS16365 and SGL_RS17175 and SGL_RS17600 and SGL_RS18155

4. Photosystem I (plastocyanin) (PSI)
   2 Plastocyanin(Cu+) [thylakoid lumen] + 2 Oxidized ferredoxin [cytosol] + 2 Light [cytosol] => 2 Plastocyanin(Cu2+) [thylakoid lumen] + 2 Reduced ferredoxin [cytosol]
   Genes: (SGL_RS02435 and SGL_RS02560 and SGL_RS02600 and SGL_RS03975 and SGL_RS04090 and SGL_RS06050 and SGL_RS06305 and SGL_RS06310 and SGL_RS09805 and SGL_RS09810 and SGL_RS09960 and SGL_RS11240 and SGL_RS12620 and SGL_RS12695 and SGL_RS17820 and SGL_RS17825) or (SGL_RS02435 and SGL_RS02560 and SGL_RS03975 and SGL_RS04090 and SGL_RS06050 and SGL_RS06305 and SGL_RS06310 and SGL_RS09805 and SGL_RS09810 and SGL_RS09960 and SGL_RS11240 and SGL_RS12620 and SGL_RS12695 and SGL_RS17240 and SGL_RS17820 and SGL_RS17825)

5. Ferredoxin---NADP+ reductase (FNOR), EC 1.18.1.2
   H+ + NADP+ + 2 Reduced ferredoxin <=> NADPH + 2 Oxidized ferredoxin  (cytosol)
   Genes: (SGL_RS06260 and SGL_RS08960 and SGL_RS11630) or (SGL_RS08960 and SGL_RS10530 and SGL_RS11630) or (SGL_RS08960 and SGL_RS11630 and SGL_RS12135) or (SGL_RS08960 and SGL_RS11630 and SGL_RS13450)

6. Cytochrome c oxidase, synechocystis (2 protons) (CYO1b2_syn)
   4 H+ [cytosol] + 2 Plastocyanin(Cu+) [thylakoid lumen] + 0.5 O2 [thylakoid lumen] => 2 H+ [thylakoid lumen] + 2 Plastocyanin(Cu2+) [thylakoid lumen] + H2O [thylakoid lumen]
   Genes: (SGL_RS05540 and SGL_RS05545 and SGL_RS05550) or (SGL_RS05540 and SGL_RS05545 and SGL_RS09080) or (SGL_RS05540 and SGL_RS05550 and SGL_RS09075) or (SGL_RS05540 and SGL_RS09075 and SGL_RS09080) or (SGL_RS05545 and SGL_RS05550 and SGL_RS09865) or (SGL_RS05545 and SGL_RS09080 and SGL_RS09865) or (SGL_RS05550 and SGL_RS09075 and SGL_RS09865) or (SGL_RS09075 and SGL_RS09080 and SGL_RS09865)

7. Photosystem II (PSII)
   2 H+ [cytosol] + Plastoquinone [thylakoid lumen] + H2O [thylakoid lumen] + 2 Light [cytosol] => 2 H+ [thylakoid lumen] + Plastoquinol [thylakoid lumen] + 0.5 O2 [thylakoid lumen]
   Genes: SGL_RS01910 and SGL_RS02070 and SGL_RS02635 and SGL_RS02645 and SGL_RS03265 and SGL_RS04440 and SGL_RS04525 and SGL_RS04530 and SGL_RS04535 and SGL_RS04540 and SGL_RS04545 and SGL_RS07325 and SGL_RS07800 and SGL_RS08090 and SGL_RS08200 and SGL_RS08205 and SGL_RS09330 and SGL_RS10440 and SGL_RS11645 and SGL_RS11735 and SGL_RS11935 and SGL_RS12880 and SGL_RS13125 and SGL_RS14050 and SGL_RS14825 and SGL_RS16825 and SGL_RS18130

8. Cytochrome oxidase bd (plastocianine-8  2 protons) (lumen) (CYTBDu)
   Plastoquinol + 0.5 O2 => Plastoquinone + H2O  (thylakoid lumen)
   Genes: SGL_RS05010 and SGL_RS05015

Genes: SGL_RS03465, SGL_RS04660, SGL_RS05230, SGL_RS05235, SGL_RS05240, SGL_RS05245, SGL_RS05250, SGL_RS05875, SGL_RS07315, SGL_RS07320, SGL_RS07605, SGL_RS08580, SGL_RS08585, SGL_RS08590, SGL_RS10475, SGL_RS10620, SGL_RS12650, SGL_RS13200, SGL_RS13205, SGL_RS13610, SGL_RS16365, SGL_RS17175, SGL_RS17600, SGL_RS18155, SGL_RS05010, SGL_RS05015, SGL_RS06260, SGL_RS08960, SGL_RS11630, SGL_RS10530, SGL_RS12135, SGL_RS13450, SGL_RS01910, SGL_RS02070, SGL_RS02635, SGL_RS02645, SGL_RS03265, SGL_RS04440, SGL_RS04525, SGL_RS04530, SGL_RS04535, SGL_RS04540, SGL_RS04545, SGL_RS07325, SGL_RS07800, SGL_RS08090, SGL_RS08200, SGL_RS08205, SGL_RS09330, SGL_RS10440, SGL_RS11645, SGL_RS11735, SGL_RS11935, SGL_RS12880, SGL_RS13125, SGL_RS14050, SGL_RS14825, SGL_RS16825, SGL_RS18130, SGL_RS02435, SGL_RS02560, SGL_RS02600, SGL_RS03975, SGL_RS04090, SGL_RS06050, SGL_RS06305, SGL_RS06310, SGL_RS09805, SGL_RS09810, SGL_RS09960, SGL_RS11240, SGL_RS12620, SGL_RS12695, SGL_RS17820, SGL_RS17825, SGL_RS17240, SGL_RS06730, SGL_RS08045, SGL_RS15205, SGL_RS05540, SGL_RS05545, SGL_RS05550, SGL_RS09080, SGL_RS09075, SGL_RS09865